Glycolysis / Gluconeogenesis in Streptomyces venezuelae (strain ATCC 10712 / CBS 650.69 / DSM 40230 / JCM 4526 / NBRC 13096 / PD 04745)
Subsystem of Path2Models BMID000000142204, a genome-scale metabolic model of Streptomyces venezuelae (strain ATCC 10712 / CBS 650.69 / DSM 40230 / JCM 4526 / NBRC 13096 / PD 04745). It holds 41 reactions and 60 genes.
The model assigns no subsystems; reactions are grouped by the KEGG pathway of their KEGG reaction, so a group may be only a fragment of its pathway. Arrows are two-way because the pipeline did not curate directions.

1. D-fructose-1,6-bisphosphate D-glyceraldehyde-3-phosphate-lyase (glycerone-phosphate-forming) (MNXR2184_i), EC 4.1.2.13
   D-fructofuranose 1,6-bisphosphate(4-) <=> D-glyceraldehyde 3-phosphate + glycerone phosphate  (intracellular)
   Genes: SVEN_3414 or SVEN_5126 or SVEN_7329
   KEGG R01068, R01070

2. D-glyceraldehyde-3-phosphate:NAD+ oxidoreductase (phosphorylating) (MNXR2549_i), EC 1.2.1.12, 1.2.1.13, 1.2.1.59
   H(+) + NADH(2-) + 3-phosphonato-D-glyceroyl phosphate(4-) <=> D-glyceraldehyde 3-phosphate + NAD(+) + phosphate  (intracellular)
   Genes: SVEN_0459 or SVEN_1576 or SVEN_7344
   KEGG R01061

3. D-glyceraldehyde-3-phosphate aldose-ketose-isomerase (MNXR5115_i), EC 5.3.1.1
   glycerone phosphate <=> D-glyceraldehyde 3-phosphate  (intracellular)
   Genes: SVEN_1574
   KEGG R01015

4. D-glyceraldehyde-3-phosphate:NADP+ oxidoreductase (phosphorylating) (MNXR2550_i), EC 1.2.1.13, 1.2.1.59
   H(+) + 3-phosphonato-D-glyceroyl phosphate(4-) + NADPH <=> NADP(+) + D-glyceraldehyde 3-phosphate + phosphate  (intracellular)
   Genes: SVEN_0459 or SVEN_1576 or SVEN_7344
   KEGG R01063

5. Ethanol:NADP+ oxidoreductase (MNXR649_i), EC 1.1.1.1, 1.1.1.184, 1.1.1.191, 1.1.1.2, 1.1.1.21, 1.1.1.215, 1.1.1.263, 1.1.1.265, 1.1.1.283, 1.1.1.71, 1.1.1.72, 1.1.1.79, 1.1.1.91
   H(+) + NADPH + acetaldehyde <=> ethanol + NADP(+)  (intracellular)
   Genes: SVEN_1359 or SVEN_2000 or SVEN_4238 or SVEN_6776
   KEGG R00746

6. ethanol:NAD+ oxidoreductase (MNXR648_i), EC 1.1.1.1, 1.1.1.6, 1.1.1.71, 1.1.1.78
   H(+) + NADH(2-) + acetaldehyde <=> ethanol + NAD(+)  (intracellular)
   Genes: SVEN_1359 or SVEN_2000 or SVEN_4238 or SVEN_6776
   KEGG R00754

7. ethanol:cytochrome c oxidoreductase (MNXR59803_i), EC 1.1.2.8
   2 H(+) + 2 ferrocytochrome c + acetaldehyde <=> 2 ferricytochrome c + ethanol  (intracellular)
   Genes: SVEN_1359 or SVEN_2000 or SVEN_4238 or SVEN_6776
   KEGG R05198

8. ethanol:cytochrome c oxidoreductase (MNXR61040_i), EC 1.1.2.7
   2 H(+) + 2 a reduced cytochrome cL + acetaldehyde <=> ethanol + 2 Cytochrome cL  (intracellular)
   Genes: SVEN_1359 or SVEN_2000 or SVEN_4238 or SVEN_6776
   KEGG R09127

9. enzyme N6-(dihydrolipoyl)lysine:NAD+ oxidoreductase (MNXR60456_i), EC 1.8.1.4
   H(+) + NADH(2-) + Enzyme N6-(lipoyl)lysine <=> dihydrolipoylprotein + NAD(+)  (intracellular)
   Genes: SVEN_1842 or SVEN_3731 or SVEN_4588 or SVEN_6884 or SVEN_1843 or SVEN_4303 or SVEN_4304 or SVEN_4966 or SVEN_1845 or SVEN_2185 or SVEN_3585 or SVEN_3586 or SVEN_3587 or SVEN_3603 or SVEN_3604 or SVEN_3605
   KEGG R07618

10. acetyl-CoA:enzyme N6-(dihydrolipoyl)lysine S-acetyltransferase (MNXR15075_i), EC 2.3.1.12
   dihydrolipoylprotein + acetyl-CoA(4-) <=> CoA + [Dihydrolipoyllysine-residue acetyltransferase] S-acetyldihydrolipoyllysine  (intracellular)
   Genes: SVEN_3585 or SVEN_3603 or SVEN_1842 or SVEN_1845 or SVEN_2185 or SVEN_3586 or SVEN_3587 or SVEN_3604 or SVEN_3605 or SVEN_3731 or SVEN_4588 or SVEN_6884
   KEGG R02569

11. R03270 (MNXR59470_i), EC 1.2.4.1
   H(+) + [Dihydrolipoyllysine-residue acetyltransferase] S-acetyldihydrolipoyllysine + Thiamine diphosphate <=> 2-Hydroxyethyl-ThPP + Enzyme N6-(lipoyl)lysine  (intracellular)
   Genes: SVEN_1845 or SVEN_2185 or SVEN_3586 or SVEN_3587 or SVEN_3604 or SVEN_3605 or SVEN_1842 or SVEN_3585 or SVEN_3603 or SVEN_3731 or SVEN_4588 or SVEN_6884
   KEGG R03270

12. pyruvate:thiamin diphosphate acetaldehydetransferase (decarboxylating) (MNXR59103_i), EC 1.2.4.1, 2.2.1.6, 4.1.1.1
   H(+) + H(+) + pyruvate + Thiamine diphosphate <=> CO(2) + 2-Hydroxyethyl-ThPP  (intracellular)
   Genes: SVEN_1845 or SVEN_2185 or SVEN_3586 or SVEN_3587 or SVEN_3604 or SVEN_3605 or SVEN_2553 or SVEN_5188 or SVEN_5189 or SVEN_1842 or SVEN_3585 or SVEN_3603 or SVEN_3731 or SVEN_4588 or SVEN_6884
   KEGG R00014

13. GTP:oxaloacetate carboxy-lyase (adding GTP;phosphoenolpyruvate-forming) (MNXR55831_i), EC 4.1.1.32
   H(+) + oxaloacetate + GTP <=> CO(2) + GDP(2-) + phosphoenolpyruvate  (intracellular)
   Genes: SVEN_4658 or SVEN_2951
   KEGG R00431

14. ITP:oxaloacetate carboxy-lyase (adding ITP; phosphoenolpyruvate-forming) (MNXR57656_i), EC 4.1.1.32, 4.1.1.49
   H(+) + CO(2) + phosphoenolpyruvate + IDP <=> ITP(3-) + oxaloacetate  (intracellular)
   Genes: SVEN_4658 or SVEN_2951
   KEGG R00726

15. ATP:oxaloacetate carboxy-lyase (transphosphorylating;phosphoenolpyruvate-forming) (MNXR4383_i), EC 4.1.1.49
   CO(2) + ADP + phosphoenolpyruvate <=> ATP + oxaloacetate  (intracellular)
   Genes: SVEN_2951 or SVEN_4658
   KEGG R00341

16. pyruvate:ferredoxin 2-oxidoreductase (CoA-acetylating) (MNXR56605_i), EC 1.2.7.-, 1.2.7.1
   H(+) + CO(2) + reduced ferredoxin + acetyl-CoA(4-) <=> CoA + oxidized ferredoxin + pyruvate  (intracellular)
   Genes: SVEN_1842 or SVEN_1845 or SVEN_2185 or SVEN_3043 or SVEN_3585 or SVEN_3586 or SVEN_3587 or SVEN_3603 or SVEN_3604 or SVEN_3605 or SVEN_3731 or SVEN_4588 or SVEN_6884
   KEGG R01196

17. ATP:pyruvate 2-O-phosphotransferase (MNXR4545_i), EC 2.7.1.40
   pyruvate + ATP <=> H(+) + ADP + phosphoenolpyruvate  (intracellular)
   Genes: SVEN_1640 or SVEN_5075 or SVEN_2390
   KEGG R00200

18. 2-phospho-D-glycerate hydro-lyase (phosphoenolpyruvate-forming) (MNXR1898_i), EC 4.2.1.11
   H2O + phosphoenolpyruvate <=> 2-phospho-D-glycerate  (intracellular)
   Genes: SVEN_2899 or SVEN_6040
   KEGG R00658

19. 2-Phospho-D-glycerate 2,3-phosphomutase (MNXR4195_i), EC 5.4.2.1, 5.4.2.4
   3-phospho-D-glycerate <=> 2-phospho-D-glycerate  (intracellular)
   Genes: SVEN_1994 or SVEN_2358 or SVEN_2596 or SVEN_3449 or SVEN_3958 or SVEN_7236
   KEGG R01518

20. ATP:D-fructose-6-phosphate 1-phosphotransferase (MNXR39694_i), EC 2.7.1.11
   H(+) + D-fructofuranose 1,6-bisphosphate(4-) + ADP <=> ATP + beta-D-fructofuranose 6-phosphate(2-)  (intracellular)
   Genes: SVEN_0823 or SVEN_5078 or SVEN_4716
   KEGG R00756, R04779

21. D-Fructose-1,6-bisphosphate 1-phosphohydrolase (MNXR39683_i), EC 3.1.3.11
   H2O + D-fructofuranose 1,6-bisphosphate(4-) <=> beta-D-fructofuranose 6-phosphate(2-) + phosphate  (intracellular)
   Genes: SVEN_4716 or SVEN_0823 or SVEN_5078
   KEGG R00762, R04780

22. alpha-D-Glucose 6-phosphate ketol-isomerase (MNXR35757_i), EC 5.3.1.9
   beta-D-fructofuranose 6-phosphate(2-) <=> alpha-D-glucose 6-phosphate(2-)  (intracellular)
   Genes: SVEN_1571
   KEGG R02740

23. Protein-N(pai)-phosphohistidine:sugar N(pai)-phosphotransferase (MNXR15133_i), EC 2.7.1.69
   2 H(+) + alpha-D-glucose 6-phosphate(2-) + Protein histidine <=> D-glucopyranose + Protein N(pi)-phospho-L-histidine  (intracellular)
   Genes: SVEN_0974
   KEGG R02738

24. Protein-N(pai)-phosphohistidine:sugar N(pai)-phosphotransferase (MNXR15929_i), EC 2.7.1.69
   2 H(+) + arbutin 6-phosphate + Protein histidine <=> hydroquinone O-beta-D-glucopyranoside + Protein N(pi)-phospho-L-histidine  (intracellular)
   Genes: SVEN_0974
   KEGG R05132

25. Protein-N(pai)-phosphohistidine:sugar N(pai)-phosphotransferase (MNXR59641_i), EC 2.7.1.69
   2 H(+) + salicin-6-phosphate + Protein histidine <=> salicin + Protein N(pi)-phospho-L-histidine  (intracellular)
   Genes: SVEN_0974
   KEGG R04394

26. alpha-D-Glucose 6-phosphate ketol-isomerase (MNXR6501_i), EC 5.1.3.15, 5.3.1.9
   alpha-D-glucose 6-phosphate(2-) <=> beta-D-glucose 6-phosphate(2-)  (intracellular)
   Genes: SVEN_1571
   KEGG R02739

27. D-glucose-6-phosphate aldose-ketose-isomerase (MNXR31472_i), EC 5.3.1.9
   beta-D-fructofuranose 6-phosphate(2-) <=> beta-D-glucose 6-phosphate(2-)  (intracellular)
   Genes: SVEN_1571
   KEGG R00771, R03321

28. ATP:beta-D-glucose 6-phosphotransferase (MNXR5673_i), EC 2.7.1.1, 2.7.1.2
   H(+) + beta-D-glucose 6-phosphate(2-) + ADP <=> beta-D-glucose + ATP  (intracellular)
   Genes: SVEN_0718 or SVEN_1786 or SVEN_4038 or SVEN_6125 or SVEN_4723
   KEGG R01600

29. D-glucose 1-epimerase (MNXR6549_i), EC 5.1.3.3
   beta-D-glucose <=> alpha-D-glucose  (intracellular)
   Genes: SVEN_6723
   KEGG R01602

30. ATP:alpha-D-glucose 6-phosphotransferase (MNXR14890_i), EC 2.7.1.1, 2.7.1.2
   H(+) + alpha-D-glucose 6-phosphate(2-) + ADP <=> ATP + alpha-D-glucose  (intracellular)
   Genes: SVEN_0718 or SVEN_1786 or SVEN_4038 or SVEN_6125 or SVEN_4723
   KEGG R01786

31. Polyphosphate:D-glucose 6-phosphotransferase (MNXR14977_i), EC 2.7.1.63
   an oligophosphate + alpha-D-glucose <=> an oligophosphate + alpha-D-glucose 6-phosphate(2-)  (intracellular)
   Genes: SVEN_4723 or SVEN_0718 or SVEN_1786 or SVEN_4038 or SVEN_6125
   KEGG R02189

32. Polyphosphate:D-glucose 6-phosphotransferase (MNXR14975_i), EC 2.7.1.63
   beta-D-glucose + an oligophosphate <=> an oligophosphate + beta-D-glucose 6-phosphate(2-)  (intracellular)
   Genes: SVEN_4723 or SVEN_0718 or SVEN_1786 or SVEN_4038 or SVEN_6125
   KEGG R02187

33. Arbutin 6-phosphate glucohydrolase (MNXR15930_i), EC 3.2.1.86
   H2O + arbutin 6-phosphate <=> hydroquinone + beta-D-glucose 6-phosphate(2-)  (intracellular)
   Genes: SVEN_2445 or SVEN_6388
   KEGG R05133

34. Salicin 6-phosphate glucohydrolase (MNXR54928_i), EC 3.2.1.86
   H2O + salicin-6-phosphate <=> salicyl alcohol + beta-D-glucose 6-phosphate(2-)  (intracellular)
   Genes: SVEN_2445 or SVEN_6388
   KEGG R05134

35. ADP:D-glucose 6-phosphotransferase (MNXR18585_i), EC 2.7.1.147
   H(+) + AMP + beta-D-glucose 6-phosphate(2-) <=> beta-D-glucose + ADP  (intracellular)
   Genes: SVEN_0718 or SVEN_1786 or SVEN_4038 or SVEN_4723 or SVEN_6125
   KEGG R09086

36. alpha-D-Glucose 6-phosphate phosphohydrolase (MNXR14892_i), EC 3.1.3.9
   H2O + alpha-D-glucose 6-phosphate(2-) <=> phosphate + alpha-D-glucose  (intracellular)
   Genes: SVEN_0718 or SVEN_1786 or SVEN_4038 or SVEN_4723 or SVEN_6125
   KEGG R01788

37. ADP:D-glucose 6-phosphotransferase (MNXR18584_i), EC 2.7.1.147
   H(+) + AMP + alpha-D-glucose 6-phosphate(2-) <=> ADP + alpha-D-glucose  (intracellular)
   Genes: SVEN_0718 or SVEN_1786 or SVEN_4038 or SVEN_4723 or SVEN_6125
   KEGG R09085

38. ADP:D-fructose-6-phosphate 1-phosphotransferase (MNXR39702_i), EC 2.7.1.146
   H(+) + AMP + D-fructofuranose 1,6-bisphosphate(4-) <=> ADP + beta-D-fructofuranose 6-phosphate(2-)  (intracellular)
   Genes: SVEN_0823 or SVEN_4716 or SVEN_5078
   KEGG R05805, R09084

39. ATP:3-phospho-D-glycerate 1-phosphotransferase (MNXR4189_i), EC 2.7.2.3
   3-phosphonato-D-glyceroyl phosphate(4-) + ADP <=> 3-phospho-D-glycerate + ATP  (intracellular)
   Genes: SVEN_1575
   KEGG R01512

40. Acetate:CoA ligase (AMP-forming) (MNXR453_i), EC 6.2.1.1
   diphosphate(3-) + AMP + acetyl-CoA(4-) <=> CoA + acetate + ATP  (intracellular)
   Genes: SVEN_3333 or SVEN_6077
   KEGG R00235

41. Acetate:CoA ligase (ADP-forming) (MNXR9724_i), EC 6.2.1.13
   CoA + acetate + ATP <=> acetyl-CoA(4-) + ADP + phosphate  (intracellular)
   Genes: SVEN_3333 or SVEN_6077
   KEGG R00229